Secondary Metabolites: Leucine Biosynthesis (SMP0453650)

Organism: Mycoplasma pneumoniae M129
Category: Metabolite Pathway / Metabolic
Propagated by homology from SMP0000996

Description:
Leucine biosynthesis involves a five-step conversion process starting with a 3-methyl-2-oxovaleric acid interacting with acetyl-CoA and a water molecule through a 2-isopropylmalate synthase resulting in Coenzyme A, hydrogen Ion and 2-isopropylmalic acid. The latter compound reacts with isopropylmalate isomerase which dehydrates the compound resulting in a Isopropylmaleate. This compound reacts with water through a isopropylmalate isomerase resulting in 3-isopropylmalate. This compound interacts with a NAD-driven D-malate / 3-isopropylmalate dehydrogenase results in 2-isopropyl-3-oxosuccinate. This compound interacts spontaneously with hydrogen resulting in the release of carbon dioxide and ketoleucine. Ketoleucine interacts in a reversible reaction with L-glutamic acid through a branched-chain amino-acid aminotransferase resulting in Oxoglutaric acid and L-leucine. 2-isopropylmalate synthase and terminal transaminase TyrB can both be suppressed by leucine. 2-keto-isovalerate and tyrosine can both inhibit the TyrB, which lead to absence of IlvE activity. Without IlvE activity, 2-ketoisocaproate could not convert to leucine since branched-chain amino-acid aminotransferase (IlvE) is the only enzyme to facilitate the reaction.